33010.11 (emmamglass/PATHGENN): Glycerolipid metabolism
Organism: Cutibacterium avidum
11 reactions and 17 genes.
The model file names no subsystems; reactions are grouped by the subsystem or pathway that their identifiers have in BiGG, VMH, KEGG or MetaCyc, so a group may be only a fragment of its pathway.
Identifiers like aji:C0Z10_03355 are KEGG genes, often of other species, which seem to stand in for this genome's matching genes.

1. Digalactosyl-diacylglycerol galactohydrolase, EC 3.2.1.22
   2,3-Di-O-acyl-1-O-(6-O-alpha-D-galactosyl-beta-D-galactosyl)-D- glycerol + H2O <-> MGDG + alpha-D-Galactose  (cytosol)
   Genes: aji:C0Z10_03355

2. D-Glyceraldehyde:Nad+ Oxidoreductase, EC 1.2.1.3
   H2O + NAD + D-Glyceraldehyde -> NADH + 2 H+ + Glycerate  (cytosol)
   Genes: sld:T261_0279

3. Phosphatidylglycerol:Membrane-Derived-Oligosaccharide-D-Glucose Glycerophosphotransferase, EC 2.7.8.20
   Diglucosyl-diacylglycerol + Phosphatidylglycerol <-> Glycerophosphoglycoglycerolipid + 1,2-Diacyl-sn-glycerol  (cytosol)
   Genes: orn:DV701_17895

4. ATP:1,2-diacylglycerol 3-phosphotransferase, EC 2.7.1.107
   ATP + 1,2-Diacyl-sn-glycerol <-> 1,2-diacyl-sn-glycerol 3-phosphate + ADP + H+  (cytosol)
   Genes: aaci:ASQ49_13180 or pra:PALO_04185 or bcn:Bcen_1660

5. Acyl-Coa:1,2-Diacyl-Sn-Glycerol O-Acyltransferase, EC 2.3.1.20
   Triglyceride + CoA <-> Acyl-CoA + 1,2-Diacyl-sn-glycerol  (cytosol)
   Genes: amyy:YIM_32785

6. Diacylglycerol Acylhydrolase, EC 3.1.1.3, 3.1.1.79
   H2O + 1,2-Diacyl-sn-glycerol <-> Carboxylic acid + H+ + Glyceride  (cytosol)
   Genes: pak:HMPREF0675_5159 or pav:TIA2EST22_10245

7. Monoacylglycerol Acylhydrolase, EC 3.1.1.23, 3.1.1.79
   Glyceride + H2O <-> Carboxylic acid + H+ + Glycerol  (cytosol)
   Genes: toy:FO059_13460 or has:Halsa_0899

8. ATP:glycerol 3-phosphotransferase, EC 2.7.1.30
   ATP + Glycerol <-> ADP + H+ + Glycerol-3-phosphate  (cytosol)
   Genes: pra:PALO_10785

9. Sn-Glycerol-3-Phosphate Phosphohydrolase, EC 3.1.3.21
   Glycerol-3-phosphate + H2O -> Glycerol + Phosphate  (cytosol)
   Genes: mhib:MHIB_13000 or pra:PALO_04085 or kbs:EPA93_35165 or apak:AP3564_14910

10. ATP:glycerone phosphotransferase, EC 2.7.1.29
   ATP + Glycerone <-> ADP + H+ + Glycerone-phosphate  (cytosol)
   Genes: pak:HMPREF0675_3688

11. Triacylglycerol acylhydrolase, EC 3.1.1.3
   H2O + Triglyceride <-> 1,2-Diacyl-sn-glycerol + H+ + Fatty acid  (cytosol)
   Genes: pak:HMPREF0675_5159 or pav:TIA2EST22_10245